Acinetobacter_sp._ADP1_SEED_model (yw595/SEED): De Novo Purine Biosynthesis
Organism: Acinetobacter baylyi ADP1
12 reactions and 12 genes.

- ATP + ribose-5-phosphate ⇌ AMP + PRPP in the cytosol. ATP:D-ribose-5-phosphate pyrophosphotransferase (EC 2.7.6.1), encoded by peg.2641.
- H2O + L-Glutamine + PRPP → PPi + L-Glutamate + 5-Phosphoribosylamine in the cytosol. 5-Phosphoribosylamine:pyrophosphate phosphoribosyltransferase (EC 2.4.2.14), encoded by peg.497.
- ATP + Glycine + 5-Phosphoribosylamine → ADP + Phosphate + H+ + GAR in the cytosol. 5-Phospho-D-ribosylamine:glycine ligase (ADP-forming) (EC 6.3.4.13), encoded by peg.2051.
- ATP + Formate + GAR → ADP + Phosphate + H+ + N-Formyl-GAR in the cytosol. glycinamide ribonucleotide transformylase (EC 2.1.2.-), encoded by peg.1971.
- H2O + ATP + L-Glutamine + N-Formyl-GAR → ADP + Phosphate + L-Glutamate + H+ + 5'-Phosphoribosylformylglycinamidine in the cytosol. 5'-Phosphoribosylformylglycinamide:L-glutamine amido-ligase (EC 6.3.5.3), encoded by peg.2386.
- ATP + 5'-Phosphoribosylformylglycinamidine ⇌ ADP + Phosphate + H+ + AIR in the cytosol. 2-(Formamido)-N1-(5-phosphoribosyl)acetamidine cyclo-ligase (EC 6.3.3.1), encoded by peg.2407.
- 10-Formyltetrahydrofolate + GAR ⇌ H+ + Tetrahydrofolate + N-Formyl-GAR in the cytosol. 10-Formyltetrahydrofolate:5'-phosphoribosylglycinamide (EC 2.1.2.2), encoded by peg.2408.
- 10-Formyltetrahydrofolate + AICAR ⇌ Tetrahydrofolate + FAICAR in the cytosol. 10-Formyltetrahydrofolate:5'-phosphoribosyl-5-amino-4- (EC 2.1.2.3), encoded by peg.2050.
- H2O + IMP ⇌ FAICAR in the cytosol. IMP 1,2-hydrolase (decyclizing) (EC 2.1.2.3, 3.5.4.10), encoded by peg.2050.
- H+ + 5'-Phosphoribosyl-4-carboxy-5-aminoimidazole → CO2 + AIR in the cytosol. 1-(5-Phospho-D-ribosyl)-5-amino-4-imidazolecarboxylate carboxy-lyase (EC 4.1.1.21), encoded by peg.3302 and peg.3303.
- ATP + L-Aspartate + 5'-Phosphoribosyl-4-carboxy-5-aminoimidazole → ADP + Phosphate + 2 H+ + SAICAR in the cytosol. 1-(5-Phosphoribosyl)-5-amino-4-carboxyimidazole:L-aspartate ligase (EC 6.3.2.6), encoded by peg.3242.
- SAICAR ⇌ Fumarate + AICAR in the cytosol. 1-(5'-Phosphoribosyl)-5-amino-4-(N-succinocarboxamide)-imidazole (EC 4.3.2.2), encoded by peg.238.